One subsystem of AGORA2 Enterococcus faecium E2071, a genome-scale metabolic model of Enterococcus faecium E2071, version 2.01: 11 reactions and 12 genes.

reaction | equation | compartment | EC | gene rule | PMID
Meso-diaminopimelate D-dehydrogenase | meso-2,6-Diaminoheptanedioate + H2O + NADP+ <-> H+ + L-2-Amino-6-oxopimelate + NADPH + Ammonium | cytosol | 1.4.1.16 | 1138918.3.8.peg | -
dihydrofolate synthase | ATP + Dihydropteroate + L-glutamate -> ADP + 7,8-Dihydrofolate + H+ + phosphate | cytosol | 6.3.2.12 | 1138918.3.2520_11_19.peg | -
dihydrofolate reductase | 7,8-Dihydrofolate + NADP+ <-> Folate + NADPH | cytosol | 1.5.1.3 | OKC_RS07910 or OKC_RS08340 or OKC_RS10920 | -
Dihydrofolate Reductase | 7,8-Dihydrofolate + H+ + NADPH <-> NADP+ + 5,6,7,8-Tetrahydrofolate | cytosol | 1.5.1.3 | 1138918.3.1019_12.peg or 1138918.3.430_12.peg or 1138918.3.520_12.peg | -
TetrahydrofolateL-glutamate gamma-ligase (ADP-forming) | ATP + L-glutamate + 5,6,7,8-Tetrahydrofolate -> ADP + H+ + phosphate + Tetrahydrofolyl-[Glu](2) | cytosol | 6.3.2.17 | 1138918.3.2520_11_19.peg | -
Formate-Tetrahydrofolate Ligase | ATP + Formate + 5,6,7,8-Tetrahydrofolate -> 10-Formyltetrahydrofolate + ADP + phosphate | cytosol | 6.3.2.17 | OKC_RS12015 | -
Folylpolyglutamate Synthetase (10Fthf) | 10-Formyltetrahydrofolate + ATP + 4 L-glutamate -> 10-formyltetrahydrofolate-[Glu](5) + ADP + 3 H2O + H+ + phosphate | cytosol | 6.3.2.17 | OKC_RS18185 and OKC_RS18185 | -
Methenyltetrahydrofolate Cyclohydrolase | H2O + 5,10-Methenyltetrahydrofolate <-> 10-Formyltetrahydrofolate + H+ | cytosol | 3.5.4.9 | OKC_RS12015 or (OKC_RS09455 and OKC_RS09455) | -
5-Formethyltetrahydrofolate Cyclo-Ligase | 5-formyltetrahydrofolate(2-) + ATP -> ADP + 5,10-Methenyltetrahydrofolate + phosphate | cytosol | 6.3.3.2 | OKC_RS08365 | -
Methylenetetrahydrofolate Dehydrogenase (NADP) | 5,10-Methylenetetrahydrofolate + NADP+ <-> 5,10-Methenyltetrahydrofolate + NADPH | cytosol | 1.5.1.5 | OKC_RS09455 and OKC_RS09455 | -
methylenetetrahydrofolate reductase NADPH2 | 5-Methyltetrahydrofolate + NADP+ <-> 2 H+ + 5,10-Methylenetetrahydrofolate + NADPH | cytosol | 1.5.1.20 | - | -

Genes: 1138918.3.8.peg, OKC_RS07910, OKC_RS08340, OKC_RS10920, 1138918.3.1019_12.peg, 1138918.3.430_12.peg, 1138918.3.520_12.peg, 1138918.3.2520_11_19.peg, OKC_RS18185, OKC_RS08365, OKC_RS12015, OKC_RS09455

Subsystem: Folate metabolism